Arginine biosynthesis - Sulfolobus sp. S-194
KEGG pathway sull00220
Organism: Sulfolobus sp. S-194 (Prokaryotes > Archaea > Thermoproteota > Sulfolobus)
Derived from the reference map by orthology, which does not show that the pathway is active here.
Only part of this genome's gene assignments is listed here.
Class: Metabolism > Amino acid metabolism

Ornithine-ammonia cycle (module M00978, partly present)
Step 1: Ammonia => L-Glutamine. ATP + L-Glutamate + Ammonia <=> ADP + Orthophosphate + L-Glutamine (R00253, EC 6.3.1.2). Catalysed by glutamine synthetase: EWF20_01675, EWF20_04225, glnA (EWF20_08985).
Step 2: L-Glutamine => Carbamoyl phosphate. 2 ATP + L-Glutamine + HCO3- + H2O <=> 2 ADP + Orthophosphate + L-Glutamate + Carbamoyl phosphate (R00575, EC 6.3.5.5). Catalysed by carbamoyl-phosphate synthase large subunit: carB (EWF20_09620); carbamoyl-phosphate synthase small subunit: carA (EWF20_09615).
Step 3: Carbamoyl phosphate => L-Citrulline. Carbamoyl phosphate + L-Ornithine <=> Orthophosphate + L-Citrulline (R01398, EC 2.1.3.3). Catalysed by ornithine carbamoyltransferase: argF (EWF20_08410).
Step 4: L-Citrulline => N-(L-Arginino)succinate. Reaction R01954.
Step 5: N-(L-Arginino)succinate => L-Arginine. N-(L-Arginino)succinate <=> Fumarate + L-Arginine (R01086, EC 4.3.2.1). Catalysed by argininosuccinate lyase: argH (EWF20_09610).
Step 6: L-Arginine => CO2 + Ammonia. Reaction R13308.

Further reactions
- L-Glutamate => LysW-L-glutamate. L-Glutamate + alpha-Aminoadipate carrier protein LysW + ATP <=> LysW-L-glutamate + ADP + Orthophosphate (R10929, EC 6.3.2.60). Catalysed by glutamate---[amino group carrier protein] ligase: lysX (EWF20_09625).
- LysW-L-ornithine => L-Ornithine. LysW-L-ornithine + H2O <=> L-Ornithine + alpha-Aminoadipate carrier protein LysW (R10933, EC 3.5.1.132). Catalysed by [amino group carrier protein]-lysine/ornithine hydrolase: EWF20_01860.
- L-Glutamine => Ammonia. L-Glutamine + H2O <=> L-Glutamate + Ammonia (R00256, EC 3.5.1.2, 6.3.5.5). Catalysed by carbamoyl-phosphate synthase large subunit: carB; carbamoyl-phosphate synthase small subunit: carA; phosphoribosylformylglycinamidine synthase subunit PurQ / glutaminase: purQ (EWF20_09565).
- Urea => Ammonia + HCO3-. Urea + 2 H2O <=> HCO3- + 2 Ammonia (R13420, EC 3.5.1.5). Catalysed by urease subunit alpha: ureC (EWF20_07175).

Modules complete in this genome
- Ornithine biosynthesis, mediated by LysW, glutamate => ornithine (M00763)
